# 3α,5α,7β,22α,27α-pentahydroxy-Isolithocholate secondary bile acid biosynthesis (hdh operon) (SMP0690213)

Organism: Escherichia coli
Category: Metabolite Pathway / Metabolic
Propagated by homology from SMP0650381

## Description
The biosynthesis of ursocholic acid, a secondary bile acid, is closely associated with the enzymatic activities encoded by the hdh operon in Clostridium absonum. This operon includes two contiguous genes: hdhA, encoding the 7α-hydroxysteroid dehydrogenase (7α-HSDH), and hdhB, coding for the 7β-hydroxysteroid dehydrogenase (7β-HSDH). The process begins with the enzyme 7α-HSDH, which catalyzes the oxidation of cholic acid (CA) at the 7α-hydroxy position, converting it into a 7-keto intermediate. Subsequently, the 7β-HSDH reduces this keto intermediate, but in a stereoselective manner that introduces a 7β-hydroxy group, resulting in the formation of ursocholic acid. The operon appears to be co-regulated, facilitating a coordinated response to bile acids, with promoter and regulatory sequences identified upstream of hdhA and hdhB. The biosynthetic pathway mediated by this operon exemplifies a stereospecific transformation that alters the aromatic configuration of bile acids, enabling bacteria like C. absonum to produce functionally diverse secondary bile acids such as ursocholic acid, which play pivotal roles in host-microbiome interactions and possess potential therapeutic properties.